Cardiolipin Biosynthesis CL(i-14:0/i-15:0/i-18:0/a-17:0)[rac] (SMP0435292, PW450434)

Organism: Homo sapiens
Category: Metabolite Pathway / Metabolic

Summary:
Cardiolipin (CL) is an important component of the inner mitochondrial membrane where it constitutes about 20% of the total lipid composition. It is essential for the optimal function of numerous enzymes that are involved in mitochondrial energy metabolism (Wikipedia). Cardiolipin biosynthesis occurs mainly in the mitochondria, but there also exists an alternative synthesis route for CDP-diacylglycerol that takes place in the endoplasmic reticulum. This second route may supplement this pathway. All membrane-localized enzymes are coloured dark green in the image. First, dihydroxyacetone phosphate (or glycerone phosphate) from glycolysis is used by the cytosolic enzyme glycerol-3-phosphate dehydrogenase [NAD(+)] to synthesize sn-glycerol 3-phosphate. Second, the mitochondrial outer membrane enzyme glycerol-3-phosphate acyltransferase esterifies an acyl-group to the sn-1 position of sn-glycerol 3-phosphate to form 1-acyl-sn-glycerol 3-phosphate (lysophosphatidic acid or LPA). Third, the enzyme 1-acyl-sn-glycerol-3-phosphate acyltransferase converts LPA into phosphatidic acid (PA or 1,2-diacyl-sn-glycerol 3-phosphate) by esterifying an acyl-group to the sn-2 position of the glycerol backbone. PA is then transferred to the inner mitochondrial membrane to continue cardiolipin synthesis. Fourth, magnesium-dependent phosphatidate cytidylyltransferase catalyzes the conversion of PA into CDP-diacylglycerol. Fifth, CDP-diacylglycerol--glycerol-3-phosphate 3-phosphatidyltransferase synthesizes phosphatidylglycerophosphate (PGP). Sixth, phosphatidylglycerophosphatase and protein-tyrosine phosphatase dephosphorylates PGP to form phosphatidylglycerol (PG). Last, cardiolipin synthase catalyzes the synthesis of cardiolipin by transferring a phosphatidyl group from a second CDP-diacylglycerol to PG. It requires a divalent metal cation cofactor.

Proteins:
Glycerol-3-phosphate dehydrogenase [NAD(+)], cytoplasmic (GPD1, P21695); 1-Acyl-sn-glycerol-3-phosphate acyltransferase epsilon (AGPAT5, Q9NUQ2); Phosphatidate cytidylyltransferase 2 (CDS2, O95674); CDP-diacylglycerol--glycerol-3-phosphate 3-phosphatidyltransferase, mitochondrial (PGS1, Q32NB8); Phosphatidylglycerophosphatase and protein-tyrosine phosphatase 1 (PTPMT1, Q8WUK0); Cardiolipin synthase (CRLS1, Q9UJA2); Glycerol-3-phosphate acyltransferase

Genes in the diagram:
GPAM

Metabolites:
CDP-DG(i-14:0/i-15:0); CDP-DG(i-18:0/a-17:0); Coenzyme A; Cytidine monophosphate; Cytidine triphosphate; Dihydroxyacetone phosphate; Glycerol 3-phosphate; Hydrogen Ion; Isopentadecanoyl-CoA; Isotetradecanoyl-CoA; LysoPA(i-14:0/0:0); NAD; NADH; PA(i-14:0/i-15:0); PG(16:0/16:0); PGP(i-14:0/i-15:0); Phosphate; Pyrophosphate; Water

Reactions among these elements:
1. Dihydroxyacetone phosphate + NADH => Glycerol 3-phosphate + NAD; catalysed by Glycerol-3-phosphate dehydrogenase [NAD(+)], cytoplasmic (GPD1)
2. Isotetradecanoyl-CoA + Glycerol 3-phosphate => Coenzyme A + LysoPA(i-14:0/0:0); catalysed by Glycerol-3-phosphate acyltransferase (GPAM)
3. LysoPA(i-14:0/0:0) + Isopentadecanoyl-CoA => PA(i-14:0/i-15:0) + Coenzyme A; catalysed by 1-Acyl-sn-glycerol-3-phosphate acyltransferase epsilon (AGPAT5)
4. Cytidine triphosphate + PA(i-14:0/i-15:0) => Pyrophosphate + CDP-DG(i-14:0/i-15:0); catalysed by Phosphatidate cytidylyltransferase 2 (CDS2)
5. CDP-DG(i-14:0/i-15:0) + Glycerol 3-phosphate => PGP(i-14:0/i-15:0) + Cytidine monophosphate; catalysed by CDP-diacylglycerol--glycerol-3-phosphate 3-phosphatidyltransferase, mitochondrial (PGS1)

References:
PMID 16678169, PMID 21173190, PMID 22409430, PMID 18238778, PMID 16460752, PMID 24549054, PMID 7772607, PMID 14702039, PMID 17974005